Path2Models BMID000000140387: Retinol metabolism
Organism: Sideroxydans lithotrophicus (strain ES-1)
1 reaction and 1 gene.
The model assigns no subsystems; reactions are grouped by the KEGG pathway of their KEGG reaction, so a group may be only a fragment of its pathway. Arrows are two-way because the pipeline did not curate directions.

1. retinyl-palmitate palmitohydrolase (MNXR6164_i), EC 3.1.1.-, 3.1.1.1, 3.1.1.13, 3.1.1.21, 3.1.1.3, 3.1.1.64
   H2O + all-trans-retinyl palmitate <-> H(+) + palmitate + all-trans-retinol  (intracellular)
   Genes: MetaCyc_GH9F_2431_MONOMER